A KEGG organism pathway
Organism: Sulfolobus acidocaldarius DSM 639 (Prokaryotes > Archaea > Thermoproteota > Sulfolobus)
Projected from a reference pathway through KEGG orthologs, so not all of it need apply to this organism.

## Reaction sequence 1
1. Glycine + Lipoylprotein <=> [Protein]-S8-aminomethyldihydrolipoyllysine + CO2 (R03425, EC 1.4.4.2). Catalysed by glycine cleavage system P protein (glycine dehydrogenase) subunit 1: Saci_1382; glycine cleavage system P protein (glycine dehydrogenase) subunit 2: gcvP (Saci_1381).
2. [Protein]-S8-aminomethyldihydrolipoyllysine + Tetrahydrofolate <=> Dihydrolipoylprotein + 5,10-Methylenetetrahydrofolate + Ammonia (R04125, EC 2.1.2.10). Catalysed by glycine cleavage system T protein (aminomethyltransferase): gcsT (Saci_1383).
3. Dihydrolipoylprotein <=> Lipoylprotein. Dihydrolipoylprotein + NAD+ <=> Lipoylprotein + NADH + H+ (R03815, EC 1.8.1.4). Catalysed by dihydrolipoyl dehydrogenase: lpdV (Saci_0136), pdhD (Saci_0338).
4. From the substrate of step 2: Glycine + Tetrahydrofolate => Ammonia + 5,10-Methylenetetrahydrofolate. Glycine + Tetrahydrofolate + NAD+ <=> 5,10-Methylenetetrahydrofolate + Ammonia + CO2 + NADH + H+ (R01221, EC 1.4.1.27). Catalysed by glycine cleavage system P protein (glycine dehydrogenase) subunit 1: Saci_1382; glycine cleavage system P protein (glycine dehydrogenase) subunit 2: gcvP; dihydrolipoyl dehydrogenase: lpdV, pdhD; glycine cleavage system T protein (aminomethyltransferase): gcsT; glycine cleavage system H protein: gcs3 (Saci_0349), gcs2 (Saci_0350), gcvH (Saci_1384).

## Reaction sequence 2 (genes listed for only part of it)
1. Octanoyl-[acp] => [Lipoyl-carrier protein E2]-N6-octanoyl-L-lysine. Reaction R12427. No gene is listed for this step.
2. [Lipoyl-carrier protein E2]-N6-octanoyl-L-lysine => Enzyme N6-(dihydrolipoyl)lysine. [Lipoyl-carrier protein E2]-N6-octanoyl-L-lysine + [Fe-S] cluster scaffold protein carrying a [4Fe-4S]2+ cluster + 2 S-Adenosyl-L-methionine + 2 Reduced [2Fe-2S] ferredoxin + 8 H+ <=> Enzyme N6-(dihydrolipoyl)lysine + [Fe-S] cluster scaffold protein + 2 Hydrogen sulfide + 4 Fe2+ + 2 L-Methionine + 2 5'-Deoxyadenosine + 2 Oxidized [2Fe-2S] ferredoxin (R12423, EC 2.8.1.8). Catalysed by lipoyl synthase: lipA (Saci_0309).
3. From the substrate of step 1: Octanoyl-[acp] => [Glycine cleavage system H]-N6-octanoyl-L-lysine. Reaction R12428. No gene is listed for this step.
4. [Glycine cleavage system H]-N6-octanoyl-L-lysine => Dihydrolipoylprotein. [Glycine cleavage system H]-N6-octanoyl-L-lysine + [Fe-S] cluster scaffold protein carrying a [4Fe-4S]2+ cluster + 2 S-Adenosyl-L-methionine + 2 Reduced [2Fe-2S] ferredoxin + 8 H+ <=> Dihydrolipoylprotein + [Fe-S] cluster scaffold protein + 2 Hydrogen sulfide + 4 Fe2+ + 2 L-Methionine + 2 5'-Deoxyadenosine + 2 Oxidized [2Fe-2S] ferredoxin (R12424, EC 2.8.1.8). Catalysed by lipoyl synthase: lipA.

## Further reactions
- Enzyme N6-(dihydrolipoyl)lysine <=> Enzyme N6-(lipoyl)lysine. Enzyme N6-(dihydrolipoyl)lysine + NAD+ <=> Enzyme N6-(lipoyl)lysine + NADH + H+ (R07618, EC 1.8.1.4). Catalysed by dihydrolipoyl dehydrogenase: lpdV, pdhD.
- [Glycine cleavage system H]-N6-octanoyl-L-lysine <=> Dihydrolipoylprotein (R12691). Catalysed by lipoyl synthase: Saci_0344; lipoyl synthase: Saci_0343.
- (R)-Lipoate => Lipoyl-AMP. ATP + (R)-Lipoate <=> Diphosphate + Lipoyl-AMP (R07770, EC 6.3.1.20). Catalysed by lipoate---protein ligase: Saci_0307, Saci_0310, Saci_0345, Saci_0351.
- Octanoic acid => [Lipoyl-carrier protein E2]-N6-octanoyl-L-lysine. ATP + Octanoic acid + Lipoyl-carrier protein E2 <=> [Lipoyl-carrier protein E2]-N6-octanoyl-L-lysine + AMP + Diphosphate (R12429, EC 6.3.1.20). Catalysed by lipoate---protein ligase: Saci_0307, Saci_0310, Saci_0345, Saci_0351.
- (R)-Lipoate => Lipoylprotein. ATP + (R)-Lipoate + Glycine cleavage system H <=> Lipoylprotein + AMP + Diphosphate (R12433, EC 6.3.1.20). Catalysed by lipoate---protein ligase: Saci_0307, Saci_0310, Saci_0345, Saci_0351.
- Dihydrolipoate => Dihydrolipoyl-AMP. ATP + Dihydrolipoate <=> Dihydrolipoyl-AMP + Diphosphate (R12434). Catalysed by lipoate---protein ligase: Saci_0307, Saci_0310, Saci_0345, Saci_0351.
- (R)-Lipoate => Enzyme N6-(lipoyl)lysine. ATP + (R)-Lipoate + Lipoyl-carrier protein E2 <=> Enzyme N6-(lipoyl)lysine + AMP + Diphosphate (R12449, EC 6.3.1.20). Catalysed by lipoate---protein ligase: Saci_0307, Saci_0310, Saci_0345, Saci_0351.

Name of this pathway: Lipoic acid metabolism - Sulfolobus acidocaldarius DSM 639
KEGG pathway sai00785
Class: Metabolism > Metabolism of cofactors and vitamins

## Modules complete in this genome
- Glycine cleavage system (M00621)
- Pyruvate oxidation, pyruvate => acetyl-CoA (M00307)
